One subsystem of Path2Models BMID000000140476, a genome-scale metabolic model of Shigella sonnei 53G: 8 reactions and 11 genes.
The model assigns no subsystems; reactions are grouped by the KEGG pathway of their KEGG reaction, so a group may be only a fragment of its pathway. Arrows are two-way because the pipeline did not curate directions.

1. 5,6-Dihydrouracil amidohydrolase, EC 3.5.2.2
   H2O + 5,6-dihydrouracil ⇌ H(+) + N-carbamoyl-beta-alaninate  (intracellular)
   Genes: SSON53_17665

2. 4-aminobutanal:NAD+ 1-oxidoreductase, EC 1.2.1.-, 1.2.1.19, 1.2.1.3
   H2O + 4-ammoniobutanal + NAD(+) ⇌ 2 H(+) + NADH(2-) + 4-aminobutanoate  (intracellular)
   Genes: SSON53_09925

3. S-adenosylmethioninamine:spermidine 3-aminopropyltransferase, EC 2.5.1.16, 2.5.1.22
   H(+) + 5'-S-methyl-5'-thioadenosine + spermine(4+) ⇌ spermidine(3+) + S-adenosylmethioninaminium  (intracellular)
   Genes: SSON53_00660

4. 3-Hydroxypropionyl-CoA hydro-lyase, EC 4.2.1.116, 4.2.1.17
   H2O + acryloyl-CoA(4-) ⇌ 3-hydroxypropanoyl-CoA(4-)  (intracellular)
   Genes: SSON53_13990 or SSON53_23090

5. beta-alanine:2-oxoglutarate aminotransferase, EC 2.6.1.19, 2.6.1.55
   3-oxopropanoate + L-glutamate ⇌ beta-alanine zwitterion + 2-oxoglutarate  (intracellular)
   Genes: SSON53_10860 or SSON53_16505

6. (R)-Pantoate:beta-alanine ligase (AMP-forming), EC 6.3.2.1
   H(+) + diphosphate(3-) + AMP + (R)-pantothenate ⇌ beta-alanine zwitterion + ATP + (R)-pantoate  (intracellular)
   Genes: SSON53_00720

7. L-aspartate 1-carboxy-lyase (beta-alanine-forming), EC 4.1.1.11, 4.1.1.15
   H(+) + L-aspartate(1-) ⇌ CO(2) + beta-alanine zwitterion  (intracellular)
   Genes: SSON53_09560 or SSON53_21085 or SSON53_00710

8. L-Alanine:3-oxopropanoate aminotransferase, EC 2.6.1.18
   3-oxopropanoate + L-alanine zwitterion ⇌ beta-alanine zwitterion + pyruvate  (intracellular)
   Genes: SSON53_10860 or SSON53_16505

Subsystem: beta-Alanine metabolism